1302.83 (emmamglass/PATHGENN): Sphingolipid metabolism
Organism: Streptococcus gordonii
3 reactions and 4 genes.
The model file names no subsystems; reactions are grouped by the subsystem or pathway that their identifiers have in BiGG, VMH, KEGG or MetaCyc, so a group may be only a fragment of its pathway.
Identifiers like vir:X953_15095 are KEGG genes, often of other species, which seem to stand in for this genome's matching genes.

1. Sulfatide sulfohydrolase (rxn06798_c), EC 3.1.6.1, 3.1.6.8
   Sulfatide + H2O <=> Cerebroside + Sulfate + H+  (cytosol)
   Genes: vir:X953_15095

2. Sphinganine Nadp 3 Oxidoreductase (rxn31436_c), EC 1.1.1.102
   Sphinganine + NADP <=> 3-Dehydrosphinganine + NADPH + H+  (cytosol)
   Genes: lfs:HFV01_11640

3. R06099 (rxn15402_c), EC 3.2.1.23
   LacCer + H2O <=> alpha-D-Galactose + Glucocerebroside  (cytosol)
   Genes: alus:STSP2_02529 or sgo:SGO_1486

Genes: vir:X953_15095, lfs:HFV01_11640, alus:STSP2_02529, sgo:SGO_1486